# De Novo Triacylglycerol Biosynthesis TG(18:3(6Z,9Z,12Z)/22:5(7Z,10Z,13Z,16Z,19Z)/22:5(4Z,7Z,10Z,13Z,16Z)) (SMP0024703, PW025578)

Organism: Homo sapiens
Category: Metabolic

## Reactions and transport
1. NADH + Dihydroxyacetone phosphate + Hydrogen Ion => NAD + Glycerol 3-phosphate; catalyst: Glycerol-3-phosphate dehydrogenase [NAD(+)], cytoplasmic (GPD1)
2. gamma-Linolenoyl-CoA + Glycerol 3-phosphate => Coenzyme A + LPA(18:3(6Z,9Z,12Z)/0:0); catalyst: Glycerol-3-phosphate acyltransferase 1, mitochondrial (GPAM)
3. Clupanodonoyl-CoA + LPA(18:3(6Z,9Z,12Z)/0:0) => Coenzyme A + PA(18:3(6Z,9Z,12Z)/22:5(7Z,10Z,13Z,16Z,19Z)); catalyst: 1-acyl-sn-glycerol-3-phosphate acyltransferase alpha (AGPAT1)
4. Water + PA(18:3(6Z,9Z,12Z)/22:5(7Z,10Z,13Z,16Z,19Z)) => DG(18:3(6Z,9Z,12Z)/22:5(7Z,10Z,13Z,16Z,19Z)/0:0) + Phosphate; catalyst: Phosphatidate phosphatase LPIN1 (LPIN1)
5. DG(18:3(6Z,9Z,12Z)/22:5(7Z,10Z,13Z,16Z,19Z)/0:0) + Osbondoyl-CoA => Coenzyme A + TG(18:3(6Z,9Z,12Z)/22:5(7Z,10Z,13Z,16Z,19Z)/22:5(4Z,7Z,10Z,13Z,16Z)); catalyst: Diacylglycerol O-acyltransferase 1 (DGAT1)

## Linked pathways
Glycolysis via Dihydroxyacetone phosphate

## Proteins
Glycerol-3-phosphate acyltransferase 1, mitochondrial (GPAM, Q9HCL2); Glycerol-3-phosphate dehydrogenase [NAD(+)], cytoplasmic (GPD1, P21695); 1-acyl-sn-glycerol-3-phosphate acyltransferase alpha (AGPAT1, Q99943); Diacylglycerol O-acyltransferase 1 (DGAT1, O75907); Phosphatidate phosphatase LPIN1 (LPIN1, Q14693)

## Metabolites
Clupanodonoyl-CoA; Coenzyme A; DG(18:3(6Z,9Z,12Z)/22:5(7Z,10Z,13Z,16Z,19Z)/0:0); Dihydroxyacetone phosphate; Glycerol 3-phosphate; Hydrogen Ion; LPA(18:3(6Z,9Z,12Z)/0:0); NAD; NADH; Osbondoyl-CoA; PA(18:3(6Z,9Z,12Z)/22:5(7Z,10Z,13Z,16Z,19Z)); Phosphate; TG(18:3(6Z,9Z,12Z)/22:5(7Z,10Z,13Z,16Z,19Z)/22:5(4Z,7Z,10Z,13Z,16Z)); Water; gamma-Linolenoyl-CoA

## Description
A triglyceride (TG, triacylglycerol, TAG, or triacylglyceride) is an ester derived from glycerol and three fatty acids. Triglycerides are the main constituents of body fat in humans and other animals, as well as vegetable fat. They are also present in the blood to enable the bidirectional transference of adipose fat and blood glucose from the liver, and are a major component of human skin oils. (Wikipedia) De novo biosynthesis of triglycerides is also known as the phosphatidic acid pathway, and it is mainly associated with the liver and adipose tissue. All membrane-localized enzymes are coloured dark green in the image. First, dihydroxyacetone phosphate (or glycerone phosphate) from glycolysis is used by the cytosolic enzyme glycerol-3-phosphate dehydrogenase [NAD(+)] to synthesize sn-glycerol 3-phosphate. Second, the mitochondrial outer membrane enzyme glycerol-3-phosphate acyltransferase esterifies an acyl-group to the sn-1 position of sn-glycerol 3-phosphate to form 1-acyl-sn-glycerol 3-phosphate (lysophosphatidic acid or LPA). The next three steps are localized to the endoplasmic reticulum membrane. The enzyme 1-acyl-sn-glycerol-3-phosphate acyltransferase converts LPA into phosphatidic acid (1,2-diacyl-sn-glycerol 3-phosphate) by esterifying an acyl-group to the sn-2 position of the glycerol backbone. Next, magnesium-dependent phosphatidate phosphatase catalyzes the conversion of phosphatidic acid into diacylglycerol. Last, the enzyme diacylglycerol O-acyltransferase synthesizes triacylglycerol from diacylglycerol and a fatty acyl-CoA.

## References
PMID 18238778, PMID 21873652, PMID 16214399, PMID 8944226, PMID 24549054, PMID 7772607, PMID 14702039, PMID 17974005